Path2Models BMID000000140750: Nicotinate and nicotinamide metabolism
Organism: Methanosalsum zhilinae (strain DSM 4017 / NBRC 107636 / OCM 62 / WeN5)
14 reactions and 15 genes.
The model assigns no subsystems; reactions are grouped by the KEGG pathway of their KEGG reaction, so a group may be only a fragment of its pathway. Arrows are two-way because the pipeline did not curate directions.

- H(+) + H(+) + Iminoaspartate + NADPH <=> L-aspartate(1-) + NADP(+) in the intracellular. L-aspartate:NADP+ oxidoreductase (deaminating) (EC 1.4.1.21), encoded by MZHIL_RS01995. KEGG R07407.
- H(+) + H(+) + NADH(2-) + Iminoaspartate <=> L-aspartate(1-) + NAD(+) in the intracellular. L-aspartate:NAD+ oxidoreductase (deaminating) (EC 1.4.1.21), encoded by MZHIL_RS01995. KEGG R07410.
- H(+) + hydrogen peroxide + Iminoaspartate <=> dioxygen + L-aspartate(1-) in the intracellular. L-aspartate:oxygen oxidoreductase (EC 1.4.3.16), encoded by MZHIL_RS01995. KEGG R00481.
- H(+) + diphosphate(3-) + AMP + NAD(+) <=> NH4(+) + ATP + deamido-NAD(2-) in the intracellular. deamido-NAD+:ammonia ligase (AMP-forming) (EC 6.3.1.5, 6.3.5.1), encoded by MZHIL_RS00305 or MetaCyc_GHPZ_62_MONOMER. KEGG R00189.
- H(+) + nicotinate beta-D-ribonucleotide + ATP <=> diphosphate(3-) + deamido-NAD(2-) in the intracellular. ATP:nicotinamide-nucleotide adenylyltransferase (EC 2.7.7.1, 2.7.7.18), encoded by MZHIL_RS00890. KEGG R03005.
- H2O + ATP + deamido-NAD(2-) + L-glutamine zwitterion <=> H(+) + diphosphate(3-) + AMP + NAD(+) + L-glutamate in the intracellular. Deamido-NAD+:L-glutamine amido-ligase (AMP-forming) (EC 6.3.1.5, 6.3.5.1), encoded by MZHIL_RS00305. KEGG R00257.
- H(+) + ATP + beta-nicotinamide D-ribonucleotide <=> diphosphate(3-) + NAD(+) in the intracellular. ATP:nicotinamide-nucleotide adenylyltransferase (EC 2.7.7.1, 2.7.7.18), encoded by MZHIL_RS00890 or MetaCyc_GHPZ_180_MONOMER. KEGG R00137.
- H(+) + NADP(+) + ADP <=> ATP + NAD(+) in the intracellular. ATP:NAD+ 2'-phosphotransferase (EC 2.7.1.23), encoded by MZHIL_RS05805 or MetaCyc_GHPZ_1190_MONOMER. KEGG R00104.
- NADPH + NAD(+) <=> NADH(2-) + NADP(+) in the intracellular. NADPH:NAD+ oxidoreductase (EC 1.6.1.1, 1.6.1.2), encoded by MZHIL_RS05805. KEGG R00112.
- H2O + NAD(+) <=> 2 H(+) + AMP + beta-nicotinamide D-ribonucleotide in the intracellular. NAD+ phosphohydrolase (EC 3.6.1.22, 3.6.1.9, 6.5.1.2), encoded by MetaCyc_GHPZ_1031_MONOMER or MetaCyc_GHPZ_1195_MONOMER. KEGG R00103.
- H2O + beta-nicotinamide D-ribonucleotide <=> beta-nicotinamide D-riboside + phosphate in the intracellular. Nicotinamide ribonucleotide phosphohydrolase (EC 3.1.3.5), encoded by surE or MetaCyc_GHPZ_1730_MONOMER. KEGG R02323.
- 2 H(+) + 5-phosphoribosyl diphosphate + quinolinate(2-) <=> diphosphate(3-) + CO(2) + nicotinate beta-D-ribonucleotide in the intracellular. Nicotinate-nucleotide:pyrophosphate phosphoribosyltransferase (carboxylating) (EC 2.4.2.19), encoded by nadC or MetaCyc_GHPZ_409_MONOMER. KEGG R03348.
- nicotinate beta-D-ribonucleotide + H2O <=> beta-D-ribosylnicotinate + phosphate in the intracellular. Nicotinate D-ribonucleotide phosphohydrolase (EC 3.1.3.5), encoded by surE. KEGG R03346.
- Iminoaspartate + glycerone phosphate <=> 2 H2O + quinolinate(2-) + phosphate in the intracellular. glycerone phosphate:iminosuccinate alkyltransferase (cyclizing) (EC 2.5.1.72), encoded by nadA or MetaCyc_GHPZ_407_MONOMER. KEGG R04292.